Pathway: Mismatch repair - Vibrio vulnificus MO6-24/O
KEGG pathway vvm03430
Organism: Vibrio vulnificus MO6-24/O (Prokaryotes > Bacteria > other Gammaproteobacteria > Vibrio)
Genes are placed on KEGG's reference pathway by orthology. The organism may not use every step.
Class: Genetic Information Processing > Replication and repair

DNA mismatch repair (MMR) is a highly conserved biological pathway that plays a key role in maintaining genomic stability. MMR corrects DNA mismatches generated during DNA replication, thereby preventing mutations from becoming permanent in dividing cells. MMR also suppresses homologous recombination and was recently shown to play a role in DNA damage signaling. Defects in MMR are associated with genome-wide instability, predisposition to certain types of cancer including HNPCC, resistance to certain chemotherapeutic agents, and abnormalities in meiosis and sterility in mammalian systems. The Escherichia coli MMR pathway has been extensively studied and is well characterized. In E. coli, the mismatch-activated MutS-MutL-ATP complex licenses MutH to incise the nearest unmethylated GATC sequence. UvrD and an exonuclease generate a gap. This gap is filled by pol III and DNA ligase. The GATC sites are then methylated by Dam. Several human MMR proteins have been identified based on their homology to E. coli MMR proteins. These include human homologs of MutS and MutL. Although E. coli MutS and MutL proteins are homodimers, human MutS and MutL homologs are heterodimers. The role of hemimethylated dGATC sites as a signal for strand discrimination is not conserved from E. coli to human. Human MMR is presumed to be nick-directed in vivo, and is thought to discriminate daughter and template strands using a strand-specific nick.

Genes:
* VVMO6_00188: DNA polymerase III epsilon subunit [K02342; EC 2.7.7.7]
* VVMO6_00239: DNA mismatch repair protein MutL [K03572]
* VVMO6_00327: methyl-directed repair DNA adenine methylase [K06223; EC 2.1.1.72]
* VVMO6_00360: single-strand DNA-binding protein [K03111]
* VVMO6_00404: DNA polymerase III chi subunit [K02339; EC 2.7.7.7]
* VVMO6_00498: DNA mismatch repair protein MutS [K03555]
* VVMO6_00614: DNA polymerase III psi subunit [K02344; EC 2.7.7.7]
* VVMO6_00761: DNA polymerase III alpha subunit [K02337; EC 2.7.7.7]
* VVMO6_00772: DNA polymerase III epsilon subunit [K02342; EC 2.7.7.7]
* VVMO6_00886: DNA polymerase III subunits gamma and tau [K02343; EC 2.7.7.7]
* VVMO6_01118: DNA polymerase III epsilon subunit [K02342; EC 2.7.7.7]
* VVMO6_01746: exodeoxyribonuclease I [K01141; EC 3.1.11.1]
* VVMO6_01936: DNA polymerase III delta prime subunit [K02341; EC 2.7.7.7]
* VVMO6_02244: DNA ligase [K01972; EC 6.5.1.2]
* VVMO6_02309: DNA polymerase III delta subunit [K02340; EC 2.7.7.7]
* VVMO6_02351: exodeoxyribonuclease VII small subunit [K03602; EC 3.1.11.6]
* VVMO6_02420: exodeoxyribonuclease VII large subunit [K03601; EC 3.1.11.6]
* VVMO6_02516: DNA mismatch repair protein MutH [K03573]
* VVMO6_02524: single-stranded-DNA-specific exonuclease [K07462; EC 3.1.-.-]
* VVMO6_02926: ATP-dependent DNA helicase UvrD/PcrA [K03657; EC 5.6.2.4]
* VVMO6_02969: DNA polymerase III beta subunit [K02338; EC 2.7.7.7]
* VVMO6_04309: DNA polymerase III epsilon subunit [K02342; EC 2.7.7.7]
* VVMO6_04396: DNA polymerase III alpha subunit [K02342; EC 2.7.7.7]
